A KEGG organism pathway
Organism: Butyrate-producing bacterium SM4/1 (Prokaryotes > Bacteria > Clostridia > unclassified Eubacteriales)
Genes are placed on KEGG's reference pathway by orthology. The organism may not use every step.
Only part of this genome's gene assignments is listed here.

[Reactions]
  D-Fructose 6-phosphate => D-Fructose 1,6-bisphosphate. ATP + D-Fructose 6-phosphate <=> ADP + D-Fructose 1,6-bisphosphate (R00756, EC 2.7.1.11). Catalysed by ATP-dependent phosphofructokinase / diphosphate-dependent phosphofructokinase: CL3_05290.
  D-Fructose 6-phosphate <=> D-Fructose 1,6-bisphosphate. Diphosphate + D-Fructose 6-phosphate <=> Orthophosphate + D-Fructose 1,6-bisphosphate (R00764, EC 2.7.1.90). Catalysed by ATP-dependent phosphofructokinase / diphosphate-dependent phosphofructokinase: CL3_05290.
  D-Fructose 1,6-bisphosphate <=> D-Glyceraldehyde 3-phosphate. D-Fructose 1,6-bisphosphate <=> Glycerone phosphate + D-Glyceraldehyde 3-phosphate (R01068, EC 4.1.2.13). Catalysed by fructose-bisphosphate aldolase, class II: CL3_26250.
  D-Fructose 1-phosphate <=> Glycerone phosphate + D-Glyceraldehyde (R02568, EC 4.1.2.13). Catalysed by fructose-bisphosphate aldolase, class II: CL3_26250.

The pathway described above: Fructose and mannose metabolism - Butyrate-producing bacterium SM4/1
KEGG pathway bprm00051
Class: Metabolism > Carbohydrate metabolism
